One subsystem of Path2Models BMID000000140228, a genome-scale metabolic model of Francisella tularensis subsp. holarctica (strain LVS): 3 reactions and 3 genes.
The model assigns no subsystems; reactions are grouped by the KEGG pathway of their KEGG reaction, so a group may be only a fragment of its pathway. Arrows are two-way because the pipeline did not curate directions.

- 2 H(+) + NADH(2-) + imidazole-4-acetate ⇌ imidazole-4-acetaldehyde + H2O + NAD(+) in the intracellular. Imidazole acetaldehyde:NAD+ oxidoreductase (EC 1.2.1.3), encoded by FTL_1009. KEGG R04065.
- H(+) + S-adenosyl-L-homocysteine + N(pros)-methyl-L-histidine ⇌ L-histidine zwitterion + S-adenosyl-L-methionine in the intracellular. S-adenosyl-L-methionine:L-histidine N-methyltransferase (EC 2.1.1.-), encoded by FTL_0887. KEGG R01159.
- H(+) + L-histidine zwitterion ⇌ CO(2) + histaminium in the intracellular. L-histidine carboxy-lyase (histamine-forming) (EC 4.1.1.22, 4.1.1.28), encoded by FTL_0938. KEGG R01167.

Subsystem: Histidine metabolism